272563.120 (emmamglass/PATHGENN): Glycerolipid metabolism
Organism: Clostridioides difficile 630
8 reactions and 15 genes.
The model file names no subsystems; reactions are grouped by the subsystem or pathway that their identifiers have in BiGG, VMH, KEGG or MetaCyc, so a group may be only a fragment of its pathway.
Identifiers like spoi:IMCC21906_03046 are KEGG genes, often of other species, which seem to stand in for this genome's matching genes.

1. Monoacylglycerol Acylhydrolase, EC 3.1.1.23, 3.1.1.79
   Glyceride + H2O <=> Carboxylic acid + H+ + Glycerol  (cytosol)
   Genes: spoi:IMCC21906_03046 or pob:LPB03_09055

2. ATP:glycerol 3-phosphotransferase, EC 2.7.1.30
   ATP + Glycerol <=> ADP + H+ + Glycerol-3-phosphate  (cytosol)
   Genes: cdf:CD630_13820 or cdf:CD630_07410

3. Sn-Glycerol-3-Phosphate Phosphohydrolase, EC 3.1.3.21
   Glycerol-3-phosphate + H2O => Glycerol + Phosphate  (cytosol)
   Genes: vig:BKP57_15180

4. Acyl-Coa:1,2-Diacyl-Sn-Glycerol O-Acyltransferase, EC 2.3.1.20
   Triglyceride + CoA <=> Acyl-CoA + 1,2-Diacyl-sn-glycerol  (cytosol)
   Genes: sals:SLNWT_5536

5. UDPglucose:1,2-diacylglycerol 3-D-glucosyltransferase, EC 2.4.1.157, 2.4.1.336
   1,2-Diacyl-sn-glycerol + UDP-glucose <=> Glcbeta1->3acyl2Gro + UDP  (cytosol)
   Genes: tur:AT726_09390 or mpz:Marpi_0366 or tnr:Thena_0183 or cdf:CD630_13440 or cdf:CD630_00190

6. Diglucosyl diacylglycerol synthase, EC 2.4.1.-, 2.4.1.315
   UDP-glucose + Glcbeta1->3acyl2Gro <=> Diglucosyl-diacylglycerol + UDP  (cytosol)
   Genes: tur:AT726_09390 or cdf:CD630_13440 or cdf:CD630_00190

7. ATP:1,2-diacylglycerol 3-phosphotransferase, EC 2.7.1.107
   ATP + 1,2-Diacyl-sn-glycerol <=> 1,2-diacyl-sn-glycerol 3-phosphate + ADP + H+  (cytosol)
   Genes: cdf:CD630_24390 or pdc:CDIF630_02283 or apr:Apre_0330

8. D-Glyceraldehyde:Nad+ Oxidoreductase, EC 1.2.1.3
   H2O + NAD + D-Glyceraldehyde => NADH + 2 H+ + Glycerate  (cytosol)
   Genes: cdf:CD630_22060

Genes: tur:AT726_09390, cdf:CD630_13440, cdf:CD630_00190, mpz:Marpi_0366, tnr:Thena_0183, cdf:CD630_24390, pdc:CDIF630_02283, apr:Apre_0330, vig:BKP57_15180, spoi:IMCC21906_03046, pob:LPB03_09055, cdf:CD630_13820, cdf:CD630_07410, sals:SLNWT_5536, cdf:CD630_22060